One subsystem of AGORA2 Staphylococcus sciuri subsp sciuri Z8, a genome-scale metabolic model of Staphylococcus sciuri subsp sciuri Z8, version 2.01: 23 reactions and 16 genes.

1. Carbamoyl-Phosphate Synthase (Glutamine-Hydrolysing), EC 6.3.5.5
   2 ATP + L-glutamine + Water + Bicarbonate → 2 ADP + Carbamoyl phosphate + L-glutamate + 2 proton + hydrogenphosphate  (cytosol)
   Genes: g.244081.CDS.21

2. aspartate carbamoyltransferase, EC 2.1.3.2
   L-aspartate + Carbamoyl phosphate → N-Carbamoyl-L-aspartate + proton + hydrogenphosphate  (cytosol)
   Genes: g.244081.CDS.939

3. Dihydroorotase, EC 3.5.2.3
   (S)-dihydroorotate + Water ⇌ N-Carbamoyl-L-aspartate + proton  (cytosol)
   Genes: g.244081.CDS.816 or g.244081.CDS.1361

4. CTP Synthase (Glutamine), EC 6.3.4.2
   ATP + L-glutamine + Water + UTP → ADP + CTP + L-glutamate + 2 proton + hydrogenphosphate  (cytosol)
   Genes: g.244081.CDS.21 or g.244081.CDS.485

5. dihydoorotic acid dehydrogenase (quinone8), EC 1.3.5.2
   (S)-dihydroorotate + Ubiquinone-8 → Orotate + Ubiquinol-8  (cytosol)
   Genes: g.244081.CDS.634 and g.244081.CDS.261

6. Orotidine-5-phosphate pyrophosphate phosphoribosyltransferase, EC 2.4.2.10
   Orotate + 5-Phospho-alpha-D-ribose 1-diphosphate → Orotidine 5-phosphate + Diphosphate  (cytosol)
   Genes: g.244081.CDS.975 or g.244081.CDS.1258

7. Orotidine-5-Phosphate Decarboxylase, EC 4.1.1.23
   proton + Orotidine 5-phosphate → Carbon dioxide + UMP  (cytosol)
   Genes: g.244081.CDS.839

8. dihydroorotic acid (menaquinone-8), EC 1.3.5.2
   (S)-dihydroorotate + Menaquinone 8 → Menaquinol 8 + Orotate  (cytosol)
   Genes: g.244081.CDS.261 and g.244081.CDS.634

9. Uridine Kinase (ATP:Uridine), EC 2.7.1.213, 2.7.1.48
   ATP + Uridine → ADP + proton + UMP  (cytosol)
   Genes: g.244081.CDS.215

10. cytidine kinase (dCTP:Cytidine), EC 2.7.1.48
   Cytidine + dCTP → CMP + dCDP + proton  (cytosol)
   Genes: g.244081.CDS.215

11. cytidine kinase (dUTP:Cytidine), EC 2.7.1.48
   Cytidine + dUTP → CMP + dUDP + proton  (cytosol)
   Genes: g.244081.CDS.215

12. cytidine kinase (dATP:Cytidine), EC 2.7.1.48
   Cytidine + dATP → CMP + dADP + proton  (cytosol)
   Genes: g.244081.CDS.215

13. cytidine kinase (dGTP:Cytidine), EC 2.7.1.48
   Cytidine + dGTP → CMP + dGDP + proton  (cytosol)
   Genes: g.244081.CDS.215

14. cytidine kinase (dTTP:Cytidine), EC 2.7.1.48
   Cytidine + dTTP → CMP + dTDP + proton  (cytosol)
   Genes: g.244081.CDS.215

15. uridine kinase (GTP:Uridine), EC 2.7.1.48
   GTP + Uridine → GDP + proton + UMP  (cytosol)
   Genes: g.244081.CDS.215

16. uridine kinase (ITP:Uridine), EC 2.7.1.48
   ITP(3-) + Uridine → proton + IDP(3-) + UMP  (cytosol)
   Genes: g.244081.CDS.215

17. uridine kinase (UTP:Uridine), EC 2.7.1.48
   Uridine + UTP → proton + UDP + UMP  (cytosol)
   Genes: g.244081.CDS.215

18. uridine kinase (dCTP:Uridine), EC 2.7.1.48
   dCTP + Uridine → dCDP + proton + UMP  (cytosol)
   Genes: g.244081.CDS.215

19. uridine kinase (dUTP:Uridine), EC 2.7.1.48
   dUTP + Uridine → dUDP + proton + UMP  (cytosol)
   Genes: g.244081.CDS.215

20. uridine kinase (dATP:Uridine), EC 2.7.1.48
   dATP + Uridine → dADP + proton + UMP  (cytosol)
   Genes: g.244081.CDS.215

21. uridine kinase (dGTP:Uridine), EC 2.7.1.48
   dGTP + Uridine → dGDP + proton + UMP  (cytosol)
   Genes: g.244081.CDS.215

22. uridine kinase (dTTP:Uridine), EC 2.7.1.48
   dTTP + Uridine → dTDP + proton + UMP  (cytosol)
   Genes: g.244081.CDS.215

23. yUMP synthetase, EC 4.2.1.70
   alpha-D-Ribose 5-phosphate + uracil ⇌ Water + Pseudouridine 5-phosphate  (cytosol)
   Genes: (g.244081.CDS.1843 and g.244081.CDS.2112) or (unknown gene and g.244081.CDS.2344 and unknown gene and g.244081.CDS.1667 and g.244081.CDS.88 and unknown gene)

Subsystem: Pyrimidine synthesis